Pyruvate metabolism in Saccharomyces cerevisiae S288C
Subsystem of Results_151006_Aerobic_0.25_iMM904_NADcorrected_1127_FTHFLm_Rintala_Aerobic_g_m_n_c (tlawrence3/Tasmanian-Devil), a genome-scale metabolic model of Saccharomyces cerevisiae S288C. It holds 15 reactions and 22 genes.
The model file names no subsystems; reactions are grouped by the subsystem or pathway that their identifiers have in BiGG, VMH, KEGG or MetaCyc, so a group may be only a fragment of its pathway.

reaction | equation | compartment | EC | gene rule | PMID
Acetyl-CoA synthetase | Acetate + Coenzyme_A => Acetyl_CoA | cytosol | 6.2.1.1 | ACS2 [YLR153C] | -
L alanine transaminase  mitochondrial | 2_Oxoglutarate + L_Alanine <=> L_Glutamate + Pyruvate | mitochondrion | 2.6.1.2 | ALT1 [YLR089C] | -
Alcohol dehydrogenase  reverse rxn  acetaldehyde   ethanol   mitochondrial | Acetaldehyde => Ethanol | mitochondrion | 1.1.1.1, 1.1.1.71 | ADH3 [YMR083W] | -
Aldehyde dehydrogenase  acetylaldehyde  NADP   mitochondrial | Acetaldehyde => Acetate | mitochondrion | 1.2.1.-, 1.2.1.4, 1.2.1.5 | ALD5 [YER073W] or ALD4 [YOR374W] | -
Acetyl CoA synthetase | Acetate + Coenzyme_A => Acetyl_CoA | mitochondrion | 6.2.1.1 | ACS1 [YAL054C] | -
Acetyl CoA hydrolase  mitochondrial  irreversible | Acetyl_CoA => Acetate + Coenzyme_A | mitochondrion | 3.1.2.1 | ACH1 [YBL015W] | -
Homocitrate synthase | Acetyl_CoA + 2_Oxoglutarate => Coenzyme_A + 2 Hydroxybutane 1 2 4 tricarboxylate | mitochondrion | - | - | -
Glycine cleavage complex  lipoamide   mitochondrial | Dihydrolipoamide <=> Lipoamide | mitochondrion | 1.8.1, 1.8.1.4 | GCV1 [YDR019C] and GCV2 [YMR189W] and GCV3 [YAL044C] and LPD1 [YFL018C] | -
L Lactate dehydrogenase  cytosolicmitochondrial | L_Lactate => Pyruvate | cytosol | - | (CYB2 [YML054C] and CYC7 [YEL039C]) or (CYB2 [YML054C] and CYC1 [YJR048W]) | -
Pyruvate decarboxylase | Pyruvate => Acetaldehyde + CO2 | cytosol | 4.1.1.1 | PDC6 [YGR087C] or PDC5 [YLR134W] or PDC1 [YLR044C] | -
Alcohol dehydrogenase  reverse rxn  acetaldehyde   ethanol | Acetaldehyde => Ethanol | cytosol | 1.1.1.1, 1.1.1.71 | ADH1 [YOL086C] or ADH4 [YGL256W] or ADH5 [YBR145W] | -
Alcohol dehydrogenase (ethanol) | Ethanol <=> Acetaldehyde | cytosol | 1.1.1.1, 1.1.1.71 | SFA1 [YDL168W] | -
Pyruvate decarboxylase  acetoin forming | Acetaldehyde + Pyruvate => R Acetoin + CO2 | cytosol | - | PDC1 [YLR044C] or PDC6 [YGR087C] or PDC5 [YLR134W] | -
Malic enzyme  NAD   mitochondrial | L_Malate => CO2 + Pyruvate | mitochondrion | 1.1.1.38, 1.1.1.39 | MAE1 [YKL029C] | -
Malic enzyme  NADP   mitochondrial | L_Malate => CO2 + Pyruvate | mitochondrion | 1.1.1.40 | MAE1 [YKL029C] | -